One subsystem of AGORA2 Enterococcus faecalis UAA905, a genome-scale metabolic model of Enterococcus faecalis UAA905, version 2.01: 11 reactions and 13 genes.

1. 3-deoxy-D-arabino-heptulosonate 7-phosphate synthetase, EC 4.1.2.15
   D-Erythrose 4-phosphate + H2O + Phosphoenolpyruvate → 2-Dehydro-3-deoxy-D-arabino-heptonate 7-phosphate + phosphate  (cytosol)
   Genes: unknown genes and SCO_RS10640

2. 3-dehydroquinate synthase, EC 4.2.3.4
   2-Dehydro-3-deoxy-D-arabino-heptonate 7-phosphate → 3-Dehydroquinate + phosphate  (cytosol)
   Genes: SCO_RS10645

3. 3-dehydroquinate dehydratase, irreversible, EC 4.2.1.10
   3-Dehydroquinate → 3-Dehydroshikimate + H2O  (cytosol)
   Genes: SCO_RS11435

4. shikimate dehydrogenase, EC 1.1.1.25
   3-Dehydroshikimate + H+ + NADPH ⇌ NADP+ + Shikimate  (cytosol)
   Genes: SCO_RS10635

5. shikimate kinase, EC 2.7.1.71
   ATP + Shikimate → ADP + H+ + Shikimate 5-phosphate  (cytosol)
   Genes: 1157374.3.1457_1.peg

6. 3-phosphoshikimate 1-carboxyvinyltransferase, EC 2.5.1.19
   Phosphoenolpyruvate + Shikimate 5-phosphate ⇌ 5-O-(1-Carboxyvinyl)-3-phosphoshikimate + phosphate  (cytosol)
   Genes: 1157374.3.1456.peg

7. chorismate synthase, EC 4.2.3.5
   5-O-(1-Carboxyvinyl)-3-phosphoshikimate → chorismate + phosphate  (cytosol)
   Genes: 1157374.3.1454.peg

8. chorismate mutase, EC 5.4.99.5
   chorismate → Prephenate  (cytosol)
   Genes: 1157374.3.258_10.peg

9. L-arogenate:2-oxoglutarate aminotransferase, EC 2.6.1.57
   L-Arogenate + Oxaloacetate ⇌ L-aspartate + Prephenate  (cytosol)
   Genes: 1157374.3.1586_18.peg or 1157374.3.169_21.peg or 1157374.3.1965_21.peg or 1157374.3.676_21.peg

10. prephenate dehydratase, EC 4.2.1.51
   H+ + Prephenate → CO2 + H2O + keto-phenylpyruvate  (cytosol)
   Genes: 1157374.3.1458_13.peg

11. Phenylalanine Transaminase, EC 2.6.1.1, 2.6.1.42, 2.6.1.5, 2.6.1.57, 2.6.1.58, 2.6.1.9
   2-Oxoglutarate + L-phenylalanine ⇌ L-glutamate + keto-phenylpyruvate  (cytosol)
   Genes: 1157374.3.1586_18.peg or 1157374.3.169_21.peg or 1157374.3.1965_21.peg or 1157374.3.676_21.peg

Genes: 1157374.3.258_10.peg, 1157374.3.1454.peg, SCO_RS10640, SCO_RS10645, SCO_RS11435, 1157374.3.1586_18.peg, 1157374.3.169_21.peg, 1157374.3.1965_21.peg, 1157374.3.676_21.peg, 1157374.3.1458_13.peg, 1157374.3.1456.peg, SCO_RS10635, 1157374.3.1457_1.peg

Subsystem: Phenylalanine metabolism